# Chlorocyclohexane and chlorobenzene degradation - Mycobacterium avium subsp. avium
KEGG pathway mavm00361
Organism: Mycobacterium avium subsp. avium (Prokaryotes > Bacteria > Actinomycetota > Mycobacterium)
Projected from a reference pathway through KEGG orthologs, so not all of it need apply to this organism.
Only part of this genome's gene assignments is listed here.
Class: Metabolism > Xenobiotics biodegradation and metabolism

## Reactions
- 1,3,4,6-Tetrachloro-1,4-cyclohexadiene => 2,4,5-Trichloro-2,5-cyclohexadiene-1-ol. 1,3,4,6-Tetrachloro-1,4-cyclohexadiene + H2O <=> 2,4,5-Trichloro-2,5-cyclohexadiene-1-ol + Hydrochloric acid (R05369, EC 3.8.1.5). Catalysed by haloalkane dehalogenase: dhmA_1 (MAA44156_00162), dhmA_2 (MAA44156_02281).
- 2,4,5-Trichloro-2,5-cyclohexadiene-1-ol => 2,5-Dichloro-2,5-cyclohexadiene-1,4-diol. 2,4,5-Trichloro-2,5-cyclohexadiene-1-ol + H2O <=> 2,5-Dichloro-2,5-cyclohexadiene-1,4-diol + Hydrochloric acid (R05370, EC 3.8.1.5). Catalysed by haloalkane dehalogenase: dhmA_1, dhmA_2.
- 2,5-Dichloro-carboxymethylenebut-2-en-4-olide => 2,5-Dichloro-4-oxohex-2-enedioate. 2,5-Dichloro-carboxymethylenebut-2-en-4-olide + H2O <=> 2,5-Dichloro-4-oxohex-2-enedioate (R06835, EC 3.1.1.45). Catalysed by carboxymethylenebutenolidase: clcD_1 (MAA44156_01792), clcD_2 (MAA44156_01973).
- Chloroacetic acid => Glycolate. Chloroacetic acid + H2O <=> Glycolate + Hydrochloric acid (R05287, EC 3.8.1.2). Catalysed by 2-haloacid dehalogenase: hdl_IVa (MAA44156_01721).
- cis-2-Chloro-4-carboxymethylenebut-2-en-1,4-olide => 2-Chloromaleylacetate. cis-2-Chloro-4-carboxymethylenebut-2-en-1,4-olide + H2O <=> 2-Chloromaleylacetate (R05511, EC 3.1.1.45). Catalysed by carboxymethylenebutenolidase: clcD_1, clcD_2.
- trans-4-Carboxymethylenebut-2-en-4-olide => 2-Maleylacetate. trans-4-Carboxymethylenebut-2-en-4-olide + H2O <=> 2-Maleylacetate (R06838, EC 3.1.1.45). Catalysed by carboxymethylenebutenolidase: clcD_1, clcD_2.
- 2,4-Dichlorophenoxyacetate => 2,4-Dichlorophenol. 2,4-Dichlorophenoxyacetate + 2-Oxoglutarate + Oxygen <=> 2,4-Dichlorophenol + Glyoxylate + Succinate + CO2 (R05419, EC 1.14.11.-). Catalysed by 2,4-dichlorophenoxyacetate dioxygenase: tfdA_1 (MAA44156_00236).
- 4-Chlorophenoxyacetate => 4-Chlorophenol. 4-Chlorophenoxyacetate + 2-Oxoglutarate + Oxygen <=> 4-Chlorophenol + Glyoxylate + Succinate + CO2 (R05493, EC 1.14.11.-). Catalysed by 2,4-dichlorophenoxyacetate dioxygenase: tfdA_1.
- cis-4-Carboxymethylenebut-2-en-4-olide => 2-Maleylacetate. cis-4-Carboxymethylenebut-2-en-4-olide + H2O <=> 2-Maleylacetate (R03893, EC 3.1.1.45). Catalysed by carboxymethylenebutenolidase: clcD_1, clcD_2.
- Protoanemonin => cis-Acetylacrylate. Protoanemonin + H2O <=> cis-Acetylacrylate (R05510, EC 3.1.1.45). Catalysed by carboxymethylenebutenolidase: clcD_1, clcD_2.
- beta-1,2,3,4,5,6-Hexachlorocyclohexane => beta-2,3,4,5,6-Pentachlorocyclohexanol. beta-1,2,3,4,5,6-Hexachlorocyclohexane + H2O <=> beta-2,3,4,5,6-Pentachlorocyclohexanol + Hydrochloric acid (R07669, EC 3.8.1.5). Catalysed by haloalkane dehalogenase: dhmA_1, dhmA_2.
- beta-2,3,4,5,6-Pentachlorocyclohexanol => beta-2,3,5,6-Tetrachloro-1,4-cyclohexanediol. beta-2,3,4,5,6-Pentachlorocyclohexanol + H2O <=> beta-2,3,5,6-Tetrachloro-1,4-cyclohexanediol + Hydrochloric acid (R07670, EC 3.8.1.5). Catalysed by haloalkane dehalogenase: dhmA_1, dhmA_2.
- 2,3,5-Trichlorodienelactone => 2,3,5-Trichloromaleylacetate. 2,3,5-Trichlorodienelactone + H2O <=> 2,3,5-Trichloromaleylacetate (R09136, EC 3.1.1.45). Catalysed by carboxymethylenebutenolidase: clcD_1, clcD_2.
